AGORA2 Pseudomonas aeruginosa CI27: Drug metabolism
Organism: Pseudomonas aeruginosa CI27
16 reactions and 5 genes.
Reactions are grouped by the subsystem they have in other AGORA2 strains.

- 5,6-Dihydro-5-fluorouracil + NADP+ <=> 5-Fluorouracil + H+ + NADPH in the cytoplasm. Dihydrouracil Dehydrogenase (NADP) (5,6-dihydro-fluorouracil), encoded by 1163396.3.442_36.peg.
- O2 [periplasm] + R788 (Fostamatinib) [periplasm] => CO2 [periplasm] + H+ [cytoplasm] + phosphate [cytoplasm] + R406 [periplasm]. Glycerone Phosphate Phosphohydrolase (Fostamatinib), periplasmatic, no gene assigned.
- Balsalazide + 2 H+ + 2 NADH <=> 5-Aminosalicylic Acid (Mesalamine) + 4-Aminobenzoyl-Beta-Alanine + 2 NAD+ in the cytoplasm. Balsalazide Microbiota azo-reduction (NAD), encoded by 1163396.3.1883_3.peg.
- 5-Aminosalicylic Acid (Mesalamine) + Acetyl-CoA => N-Acetyl-5-Aminosalicylic Acid + CoA in the cytoplasm. 5-aminosalicylic acid acetylation, encoded by 1163396.3.5478_48.peg.
- 2 H+ + 2 NADH + Olsalazine <=> 2 5-Aminosalicylic Acid (Mesalamine) + 2 NAD+ in the cytoplasm. Olsalazine Microbiota azo-reduction (NAD), encoded by 1163396.3.1883_3.peg.
- 3 H+ + 2 NADH + Sulfasalazine <=> 5-Aminosalicylic Acid (Mesalamine) + 2 NAD+ + Sulfapyridine in the cytoplasm. Sulfasalazine Microbiota azo-reduction (NAD), encoded by 1163396.3.1883_3.peg.
- Chloramphenicol + H+ + NADPH <=> H2O + NADP+ + Nitrosochloramphenicol in the cytoplasm. Chloramphenicol Microbiota nitroreduction, encoded by 1163396.3.5861.peg.
- 4 H+ [cytoplasm] + 0.5 O2 [cytoplasm] + Ubiquinol-8 [cytoplasm] => H2O [cytoplasm] + 4 H+ [periplasm] + Ubiquinone-8 [cytoplasm]. Cytochrome Cbb3 oxidase (Ubiquinol), periplasmatic, no gene assigned.
- Clonazepam + 3 H+ + 3 NADPH <=> 7-Aminoclonazepam + 2 H2O + 3 NADP+ in the cytoplasm. Clonazepam Microbiota nitroreduction, encoded by 1163396.3.5861.peg.
- 5-Fluorocytosine + H2O + H+ => 5-Fluorouracil + Ammonium in the cytoplasm. Cytosine Deaminase (5-Fluorocytosine), encoded by 1163396.3.439.peg.
- ATP [cytoplasm] + H2O [cytoplasm] + potassium [periplasm] => ADP [cytoplasm] + H+ [periplasm] + potassium [cytoplasm] + phosphate [cytoplasm]. H+/K+ Gastric/Non-Gastric P-ATPase And ABC ATPase, periplasmatic (EC 3.6.3.10, 3.6.3.12), no gene assigned.
- Acetyl-CoA + Isoniazid <=> N-Acetylisoniazid + CoA in the cytoplasm. 5-aminosalicylic acid acetylation, encoded by 1163396.3.5478_48.peg.
- 5 H+ + 5 NADH + Neoprontosil + 2 Ammonium <=> 4 H2O + 5 NAD+ + 3 Sulfanilamide in the cytoplasm. Neoprontosil Microbiota azo-reduction (NAD), encoded by 1163396.3.1883_3.peg.
- 2 H+ + 2 NADH + Prontosil <=> 2 NAD+ + Sulfanilamide + 1,2,4-Triaminobenzene in the cytoplasm. Prontosil Microbiota azo-reduction (NAD), encoded by 1163396.3.1883_3.peg.
- 3 H+ + 3 NADPH + Nitrazepam, Benzalin, Neozepam <=> 7-Amino Nitrozepam + 2 H2O + 3 NADP+ in the cytoplasm. Nitrazepam Microbiota nitroreduction, encoded by 1163396.3.5861.peg.
- 2 H+ [periplasm] + NADH [cytoplasm] + NADP+ [cytoplasm] => 2 H+ [cytoplasm] + NAD+ [cytoplasm] + NADPH [cytoplasm]. NAD(P) transhydrogenase, periplasmatic (EC 1.6.1.1), no gene assigned.